One subsystem of Path2Models BMID000000141353, a genome-scale metabolic model of Saccharomyces cerevisiae (strain ATCC 204508 / S288c): 36 reactions and 55 genes.
The model assigns no subsystems; reactions are grouped by the KEGG pathway of their KEGG reaction, so a group may be only a fragment of its pathway. Arrows are two-way because the pipeline did not curate directions.

1. L-serine hydro-lyase (adding homocysteine; L-cystathionine-forming), EC 4.2.1.22
   H2O + L-cystathionine dizwitterion <=> homocysteine zwitterion + L-serine  (intracellular)
   Genes: CYS4 [YGR155W] or MetaCyc_YGR155W_MONOMER

2. Trimethylaminoacetate:L-homosysteine S-methyltransferase, EC 2.1.1.5
   homocysteine zwitterion + betaine <=> N,N-dimethylglycine zwitterion + L-methionine zwitterion  (intracellular)
   Genes: MET6 [YER091C] or SAM4 [YPL273W]

3. L-Serine:glyoxylate aminotransferase, EC 2.6.1.45
   L-serine + glyoxylate <=> glycine + 3-hydroxypyruvate  (intracellular)
   Genes: AGX1 [YFL030W] or SHM1 [YBR263W] or SHM2 [YLR058C]

4. L-Allothreonine acetaldehyde-lyase, EC 4.1.2.48, 4.1.2.49, 4.1.2.5
   glycine + acetaldehyde <=> L-allothreonine zwitterion  (intracellular)
   Genes: GLY1 [YEL046C]

5. 5,10-Methylenetetrahydrofolate:glycine hydroxymethyltransferase, EC 2.1.2.1
   (6R)-5,10-methylenetetrahydrofolate + H2O + glycine <=> L-serine + (6S)-5,6,7,8-tetrahydrofolate  (intracellular)
   Genes: SHM1 [YBR263W] or SHM2 [YLR058C] or GCV1 [YDR019C] or MetaCyc_YLR058C_MONOMER or MetaCyc_YBR263W_MONOMER

6. L-Serine:pyruvate aminotransferase, EC 2.6.1.51
   pyruvate + L-serine <=> L-alanine zwitterion + 3-hydroxypyruvate  (intracellular)
   Genes: AGX1 [YFL030W]

7. O-phospho-L-serine phosphohydrolase, EC 3.1.3.2, 3.1.3.26, 3.1.3.3, 3.1.3.8
   H2O + O-phospho-L-serine <=> L-serine + phosphate  (intracellular)
   Genes: SER2 [YGR208W] or MetaCyc_YGR208W_MONOMER

8. L-serine ammonia-lyase, EC 4.2.1.13, 4.3.1.15, 4.3.1.17, 4.3.1.19
   NH4(+) + pyruvate <=> L-serine  (intracellular)
   Genes: CHA1 [YCL064C] or ILV1 [YER086W]

9. CDP-diacylglycerol:L-serine 3-phosphatidyltransferase, EC 2.7.8.8
   H(+) + CMP + 3-sn-phosphatidyl-L-serine <=> a CDP-diacylglycerol + L-serine  (intracellular)
   Genes: CHO1 [YER026C] or MetaCyc_YER026C_MONOMER

10. L-serine hydro-lyase [adding 1-C-(indol-3-yl)glycerol 3-phosphate; L-tryptophan and glyceraldehyde-3-phosphate-forming], EC 4.2.1.20
   H2O + D-glyceraldehyde 3-phosphate + L-tryptophan zwitterion <=> L-serine + (1S,2R)-1-C-(indol-3-yl)glycerol 3-phosphate(2-)  (intracellular)
   Genes: TRP5 [YGL026C] or MetaCyc_YGL026C_MONOMER

11. L-serine hydro-lyase (adding hydrogen sulfide, L-cysteine-forming), EC 4.2.1.22, 4.4.1.1
   H2O + L-cysteine zwitterion <=> H(+) + L-serine + hydrogen sulfide  (intracellular)
   Genes: CYS4 [YGR155W]

12. serine racemase, EC 5.1.1.10, 5.1.1.18
   L-serine <=> D-serine zwitterion  (intracellular)

13. D-serine ammonia-lyase, EC 4.3.1.18
   NH4(+) + pyruvate <=> D-serine zwitterion  (intracellular)

14. S-aminomethyldihydrolipoylprotein:(6S)-tetrahydrofolate aminomethyltransferase (ammonia-forming), EC 2.1.2.10
   NH4(+) + dihydrolipoylprotein + (6R)-5,10-methylenetetrahydrofolate <=> (6S)-5,6,7,8-tetrahydrofolate + S(8)-aminomethyldihydrolipoylprotein  (intracellular)
   Genes: GCV1 [YDR019C] or SHM1 [YBR263W] or SHM2 [YLR058C]

15. glycine:lipoylprotein oxidoreductase (decarboxylating and acceptor-aminomethylating), EC 1.4.4.2
   CO(2) + S(8)-aminomethyldihydrolipoylprotein <=> glycine + lipoylprotein  (intracellular)
   Genes: GCV2 [YMR189W]

16. L-threonine acetaldehyde-lyase (glycine-forming), EC 4.1.2.48, 4.1.2.5
   glycine + acetaldehyde <=> L-threonine zwitterion  (intracellular)
   Genes: GLY1 [YEL046C] or MetaCyc_YEL046C_MONOMER

17. L-threonine ammonia-lyase (2-oxobutanoate-forming), EC 4.3.1.19
   NH4(+) + 2-oxobutanoate <=> L-threonine zwitterion  (intracellular)
   Genes: CHA1 [YCL064C] or ILV1 [YER086W] or MetaCyc_YCL064C_MONOMER or MetaCyc_YER086W_MONOMER

18. O-phospho-L-homoserine phosphate-lyase (adding water;L-threonine-forming), EC 4.2.3.1, 4.2.99.2
   O-phosphonato-L-homoserine(2-) + H2O <=> L-threonine zwitterion + phosphate  (intracellular)
   Genes: THR4 [YCR053W] or MetaCyc_YCR053W_MONOMER

19. L-threonine:NAD+ oxidoreductase, EC 1.1.1.103
   2 H(+) + NADH(2-) + L-2-amino-3-oxobutanoate <=> L-threonine zwitterion + NAD(+)  (intracellular)

20. 3-Phospho-D-glycerate:NAD+ 2-oxidoreductase, EC 1.1.1.95
   H(+) + NADH(2-) + 3-phospho-hydroxypyruvate <=> 3-phospho-D-glycerate + NAD(+)  (intracellular)
   Genes: SER3 [YER081W] or SER33 [YIL074C] or MetaCyc_YIL074C_MONOMER or MetaCyc_YER081W_MONOMER

21. 2-Phospho-D-glycerate 2,3-phosphomutase, EC 5.4.2.1, 5.4.2.4
   3-phospho-D-glycerate <=> 2-phospho-D-glycerate  (intracellular)
   Genes: GPM2 [YDL021W] or GPM1 [YKL152C] or SHB17 [YKR043C] or GPM3 [YOL056W] or YOR283W or MetaCyc_G3O_33467_MONOMER or MetaCyc_G3O_33769_MONOMER or MetaCyc_G3O_29450_MONOMER or MetaCyc_G3O_29661_MONOMER or MetaCyc_YKL152C_MONOMER

22. ATP:(R)-glycerate 3-phosphotransferase, EC 2.7.1.31
   H(+) + 3-phospho-D-glycerate + ADP <=> D-glycerate + ATP  (intracellular)
   Genes: TDA10 [YGR205W]

23. L-Homoserine:NAD+ oxidoreductase, EC 1.1.1.3
   H(+) + NADH(2-) + L-aspartate 4-semialdehyde <=> L-homoserine zwitterion + NAD(+)  (intracellular)
   Genes: HOM6 [YJR139C]

24. ATP:L-homoserine O-phosphotransferase, EC 2.7.1.39
   H(+) + O-phosphonato-L-homoserine(2-) + ADP <=> ATP + L-homoserine zwitterion  (intracellular)
   Genes: THR1 [YHR025W] or MetaCyc_YHR025W_MONOMER

25. L-homoserine:NADP+ oxidoreductase, EC 1.1.1.3
   H(+) + L-aspartate 4-semialdehyde + NADPH <=> L-homoserine zwitterion + NADP(+)  (intracellular)
   Genes: HOM6 [YJR139C] or MetaCyc_YJR139C_MONOMER

26. L-Aspartate-4-semialdehyde:NADP+ oxidoreductase (phosphorylating), EC 1.2.1.11
   H(+) + 4-phosphonato-L-aspartic acid(2-) + NADPH <=> L-aspartate 4-semialdehyde + NADP(+) + phosphate  (intracellular)
   Genes: HOM2 [YDR158W] or MetaCyc_YDR158W_MONOMER

27. dihydrolipoylprotein:NAD+ oxidoreductase, EC 1.8.1.4
   H(+) + NADH(2-) + lipoylprotein <=> dihydrolipoylprotein + NAD(+)  (intracellular)
   Genes: LPD1 [YFL018C] or IRC15 [YPL017C]

28. succinyl-CoA:glycine C-succinyltransferase (decarboxylating), EC 2.3.1.37
   H(+) + glycine + succinyl-CoA(5-) <=> CoA + CO(2) + 5-aminolevulinate  (intracellular)
   Genes: HEM1 [YDR232W]

29. Glycine:2-oxoglutarate aminotransferase, EC 2.6.1.4, 2.6.1.44
   2-oxoglutarate + glycine <=> glyoxylate + L-glutamate  (intracellular)
   Genes: AGX1 [YFL030W]

30. 3-Phosphoserine:2-oxoglutarate aminotransferase, EC 2.6.1.52
   2-oxoglutarate + O-phospho-L-serine <=> 3-phospho-hydroxypyruvate + L-glutamate  (intracellular)
   Genes: SER1 [YOR184W] or MetaCyc_YOR184W_MONOMER

31. Glycine:ferricytochrome-c oxidoreductase (deaminating), EC 1.4.2.1
   H2O + 2 ferricytochrome c + glycine <=> 2 H(+) + NH4(+) + 2 ferrocytochrome c + glyoxylate  (intracellular)
   Genes: AGX1 [YFL030W]

32. glycine:oxygen oxidoreductase (deaminating), EC 1.4.3.19, 1.4.3.3
   H2O + glycine + dioxygen <=> NH4(+) + hydrogen peroxide + glyoxylate  (intracellular)
   Genes: AGX1 [YFL030W]

33. L-cystathionine cysteine-lyase (deaminating; 2-oxobutanoate-forming), EC 4.4.1.1
   H2O + L-cystathionine dizwitterion <=> NH4(+) + 2-oxobutanoate + L-cysteine zwitterion  (intracellular)
   Genes: CYS3 [YAL012W] or MetaCyc_YAL012W_MONOMER

34. aminoacetone:oxygen oxidoreductase(deaminating), EC 1.4.3.21, 1.4.3.4
   NH4(+) + hydrogen peroxide + methylglyoxal <=> ammonioacetone + H2O + dioxygen  (intracellular)

35. Acetyl-CoA:glycine C-acetyltransferase, EC 2.3.1.29, 2.3.1.37
   H(+) + CoA + L-2-amino-3-oxobutanoate <=> acetyl-CoA(4-) + glycine  (intracellular)

36. ATP:L-aspartate 4-phosphotransferase, EC 2.7.2.4
   ATP + L-aspartate(1-) <=> 4-phosphonato-L-aspartic acid(2-) + ADP  (intracellular)
   Genes: HOM3 [YER052C] or MetaCyc_YER052C_MONOMER

Subsystem: Glycine, serine and threonine metabolism